Cardiolipin Biosynthesis CL(14:0/a-15:0/a-15:0/24:0) (SMP0221688)

Organism: Homo sapiens
Category: Metabolite Pathway / Metabolic

Reactions among these elements:
1. Dihydroxyacetone phosphate + NADH => Glycerol 3-phosphate + NAD; enzyme: Glycerol-3-phosphate dehydrogenase [NAD(+)], cytoplasmic (GPD1)
2. CDP-DG(14:0/18:1(9Z)) + Glycerol 3-phosphate => PGP(14:0/18:1(9Z)) + Cytidine monophosphate; enzyme: CDP-diacylglycerol--glycerol-3-phosphate 3-phosphatidyltransferase, mitochondrial
3. Tetradecanoyl-CoA  + Glycerol 3-phosphate => Coenzyme A + LysoPA(14:0/0:0); enzyme: Glycerol-3-phosphate acyltransferase (GPAM), glycerol-3-phosphate acyltransferase
4. LysoPA(14:0/0:0) + Oleoyl-CoA => Coenzyme A + PA(14:0/18:1(9Z)); enzyme: 1-Acyl-sn-glycerol-3-phosphate acyltransferase epsilon

Proteins:
Glycerol-3-phosphate dehydrogenase [NAD(+)], cytoplasmic (GPD1, P21695); 1-Acyl-sn-glycerol-3-phosphate acyltransferase epsilon (AGPAT5, Q9NUQ2); Phosphatidate cytidylyltransferase 2 (CDS2, O95674); CDP-diacylglycerol--glycerol-3-phosphate 3-phosphatidyltransferase, mitochondrial (PGS1, Q32NB8); Phosphatidylglycerophosphatase and protein-tyrosine phosphatase 1 (PTPMT1, Q8WUK0); Cardiolipin synthase (CRLS1, Q9UJA2); Glycerol-3-phosphate acyltransferase

Genes in the diagram:
GPAM

Metabolites:
CDP-DG(14:0/18:1(9Z)); Coenzyme A; Cytidine monophosphate; Cytidine triphosphate; Dihydroxyacetone phosphate; Glycerol 3-phosphate; Hydrogen Ion; LysoPA(14:0/0:0); NAD; NADH; Oleoyl-CoA; PA(14:0/18:1(9Z)); PG(16:0/16:0); PGP(14:0/18:1(9Z)); Phosphate; Pyrophosphate; Tetradecanoyl-CoA ; Water

Summary:
Cardiolipin (CL) is an important component of the inner mitochondrial membrane where it constitutes about 20% of the total lipid composition. It is essential for the optimal function of numerous enzymes that are involved in mitochondrial energy metabolism (Wikipedia). Cardiolipin biosynthesis occurs mainly in the mitochondria, but there also exists an alternative synthesis route for CDP-diacylglycerol that takes place in the endoplasmic reticulum. This second route may supplement this pathway. All membrane-localized enzymes are coloured dark green in the image. First, dihydroxyacetone phosphate (or glycerone phosphate) from glycolysis is used by the cytosolic enzyme glycerol-3-phosphate dehydrogenase [NAD(+)] to synthesize sn-glycerol 3-phosphate. Second, the mitochondrial outer membrane enzyme glycerol-3-phosphate acyltransferase esterifies an acyl-group to the sn-1 position of sn-glycerol 3-phosphate to form 1-acyl-sn-glycerol 3-phosphate (lysophosphatidic acid or LPA). Third, the enzyme 1-acyl-sn-glycerol-3-phosphate acyltransferase converts LPA into phosphatidic acid (PA or 1,2-diacyl-sn-glycerol 3-phosphate) by esterifying an acyl-group to the sn-2 position of the glycerol backbone. PA is then transferred to the inner mitochondrial membrane to continue cardiolipin synthesis. Fourth, magnesium-dependent phosphatidate cytidylyltransferase catalyzes the conversion of PA into CDP-diacylglycerol. Fifth, CDP-diacylglycerol--glycerol-3-phosphate 3-phosphatidyltransferase synthesizes phosphatidylglycerophosphate (PGP). Sixth, phosphatidylglycerophosphatase and protein-tyrosine phosphatase dephosphorylates PGP to form phosphatidylglycerol (PG). Last, cardiolipin synthase catalyzes the synthesis of cardiolipin by transferring a phosphatidyl group from a second CDP-diacylglycerol to PG. It requires a divalent metal cation cofactor.

References:
PMID 16678169, PMID 21173190, PMID 22409430, PMID 18238778, PMID 16460752, PMID 24549054, PMID 7772607, PMID 14702039, PMID 17974005